Inositol phosphate metabolism in Bacillus cereus HuA2 4
Subsystem of AGORA2 Bacillus cereus HuA2 4, a genome-scale metabolic model of Bacillus cereus HuA2 4, version 2.01. It holds 4 reactions and 2 genes.

- H2O + 1D-myo-inositol 1-phosphate(2-) → myo-inositol + phosphate in the cytosol. Myo-Inositol 1-Phosphatase (EC 3.1.3.25), encoded by IG7_RS18460.
- H2O + 1D-myo-inositol 3-phosphate(2-) → myo-inositol + phosphate in the cytosol. Myo-Inositol 3-Phosphatase (EC 3.1.3.25), encoded by IG7_RS18460.
- H2O + 1D-myo-inositol 4-phosphate(2-) → myo-inositol + phosphate in the cytosol. Myo-Inositol 4-Phosphatase (EC 3.1.3.25), encoded by IG7_RS18460.
- ATP + 1-phosphatidyl-1D-myo-inositol 4-phosphate(3-) ⇌ ADP + H+ + phosphatidylinositol 4,5-bisphosphate in the cytosol. ATP:1-phosphatidyl-1D-myo-inositol-4-phosphate 5-phosphotransferase, encoded by WP_002143125.1.